Pathway: Carbon metabolism - Pseudomonas kermanshahensis
KEGG pathway pkm01200
Organism: Pseudomonas kermanshahensis (Prokaryotes > Bacteria > other Gammaproteobacteria > Pseudomonas)
Derived from the reference map by orthology, which does not show that the pathway is active here.
Only part of this genome's gene assignments is listed here.
Class: Pathway map

Carbon metabolism is the most basic aspect of life. This map presents an overall view of central carbon metabolism, where the number of carbons is shown for each compound denoted by a circle, excluding a cofactor (CoA, CoM, THF, or THMPT) that is replaced by an asterisk. The map contains carbon utilization pathways of glycolysis (map00010), pentose phosphate pathway (map00030), and citrate cycle (map00020), and six known carbon fixation pathways (map00710 and map00720) as well as some pathways of methane metabolism (map00680). The six carbon fixation pathways are: (1) reductive pentose phosphate cycle (Calvin cycle) in plants and cyanobacteria that perform oxygenic photosynthesis, (2) reductive citrate cycle in photosynthetic green sulfur bacteria and some chemolithoautotrophs, (3) 3-hydroxypropionate bi-cycle in photosynthetic green nonsulfur bacteria, two variants of 4-hydroxybutyrate pathways in Crenarchaeota called (4) hydroxypropionate-hydroxybutyrate cycle and (5) dicarboxylate-hydroxybutyrate cycle, and (6) reductive acetyl-CoA pathway in methanogenic bacteria.

## Pentose phosphate pathway (Pentose phosphate cycle) (module M00004, complete in this genome)
(1) beta-D-Glucose 6-phosphate => D-Glucono-1,5-lactone 6-phosphate. beta-D-Glucose 6-phosphate + NADP+ <=> D-Glucono-1,5-lactone 6-phosphate + NADPH + H+ (R02736, EC 1.1.1.363, 1.1.1.49). Catalysed by glucose-6-phosphate 1-dehydrogenase: zwf (PZ739_05050), zwf (PZ739_18900), zwf (PZ739_27535). Alternatively: beta-D-Glucose 6-phosphate + NAD+ <=> D-Glucono-1,5-lactone 6-phosphate + NADH + H+ (R10907, EC 1.1.1.363). Catalysed by glucose-6-phosphate 1-dehydrogenase: zwf.
(2) D-Glucono-1,5-lactone 6-phosphate => 6-Phospho-D-gluconate. D-Glucono-1,5-lactone 6-phosphate + H2O <=> 6-Phospho-D-gluconate (R02035, EC 3.1.1.31). Catalysed by 6-phosphogluconolactonase: pgl (PZ739_05055); 6-phosphogluconolactonase: PZ739_07820.
(3) 6-Phospho-D-gluconate => D-Ribulose 5-phosphate. 6-Phospho-D-gluconate + NADP+ <=> D-Ribulose 5-phosphate + CO2 + NADPH + H+ (R01528, EC 1.1.1.44). Catalysed by 6-phosphogluconate dehydrogenase: gnd (PZ739_18905). Alternatively: 6-Phospho-D-gluconate + NAD+ <=> D-Ribulose 5-phosphate + CO2 + NADH + H+ (R10221, EC 1.1.1.343). Catalysed by 6-phosphogluconate dehydrogenase: gnd.
(4) D-Ribulose 5-phosphate <=> D-Xylulose 5-phosphate (R01529, EC 5.1.3.1). Catalysed by ribulose-phosphate 3-epimerase: rpe (PZ739_02140).
(5) From the product of step 3: D-Ribulose 5-phosphate <=> D-Ribose 5-phosphate. D-Ribose 5-phosphate <=> D-Ribulose 5-phosphate (R01056, EC 5.3.1.6). Catalysed by ribose 5-phosphate isomerase A: rpiA (PZ739_26510).
(6) D-Ribose 5-phosphate + D-Xylulose 5-phosphate <=> Sedoheptulose 7-phosphate + D-Glyceraldehyde 3-phosphate. Sedoheptulose 7-phosphate + D-Glyceraldehyde 3-phosphate <=> D-Ribose 5-phosphate + D-Xylulose 5-phosphate (R01641, EC 2.2.1.1). Catalysed by transketolase: tkt (PZ739_25515).
(7) Sedoheptulose 7-phosphate + D-Glyceraldehyde 3-phosphate <=> D-Erythrose 4-phosphate + D-Fructose 6-phosphate (R08575, EC 2.2.1.2). Catalysed by transaldolase: tal (PZ739_08390).
(8) D-Erythrose 4-phosphate + D-Xylulose 5-phosphate <=> D-Fructose 6-phosphate + D-Glyceraldehyde 3-phosphate. D-Fructose 6-phosphate + D-Glyceraldehyde 3-phosphate <=> D-Erythrose 4-phosphate + D-Xylulose 5-phosphate (R01067, EC 2.2.1.1). Catalysed by transketolase: tkt.
(9) D-Fructose 6-phosphate <=> alpha-D-Glucose 6-phosphate. alpha-D-Glucose 6-phosphate <=> D-Fructose 6-phosphate (R13199, EC 5.3.1.9). Catalysed by glucose-6-phosphate isomerase: pgi (PZ739_06970), pgi (PZ739_24190).
(10) alpha-D-Glucose 6-phosphate <=> beta-D-Glucose 6-phosphate (R02739, EC 5.3.1.9). Catalysed by glucose-6-phosphate isomerase: pgi.

## Citrate cycle (TCA cycle, Krebs cycle) (module M00009, complete in this genome)
(1) Acetyl-CoA + Oxaloacetate <=> Citrate. Citrate + CoA <=> Acetyl-CoA + H2O + Oxaloacetate (R00351, EC 2.3.3.1, 2.3.3.5). Catalysed by citrate synthase: gltA (PZ739_19560); 2-methylcitrate synthase: prpC (PZ739_09170).
(2) Citrate => Isocitrate. Citrate <=> cis-Aconitate + H2O (R01325, EC 4.2.1.3). Catalysed by aconitate hydratase: acnA (PZ739_08110); aconitate hydratase 2 / 2-methylisocitrate dehydratase: acnB (PZ739_09190). Then: Isocitrate <=> cis-Aconitate + H2O (R01900, EC 4.2.1.3). Catalysed by aconitate hydratase: acnA; aconitate hydratase 2 / 2-methylisocitrate dehydratase: acnB. Alternatively: Citrate <=> Isocitrate (R01324, EC 4.2.1.3). Catalysed by aconitate hydratase: acnA; aconitate hydratase 2 / 2-methylisocitrate dehydratase: acnB.
(3) Isocitrate => 2-Oxoglutarate. Isocitrate + NADP+ <=> Oxalosuccinate + NADPH + H+ (R01899, EC 1.1.1.42). Catalysed by isocitrate dehydrogenase: icd (PZ739_18750), PZ739_18755. Then: Oxalosuccinate <=> 2-Oxoglutarate + CO2 (R00268, EC 1.1.1.42). Catalysed by isocitrate dehydrogenase: icd, PZ739_18755. Alternatively: Isocitrate + NADP+ <=> 2-Oxoglutarate + CO2 + NADPH + H+ (R00267, EC 1.1.1.42). Catalysed by isocitrate dehydrogenase: icd, PZ739_18755.
(4) 2-Oxoglutarate + Enzyme N6-(lipoyl)lysine => [Dihydrolipoyllysine-residue succinyltransferase] S-succinyldihydrolipoyllysine. 2-Oxoglutarate + Thiamin diphosphate <=> 3-Carboxy-1-hydroxypropyl-ThPP + CO2 (R00621, EC 1.2.4.2). Catalysed by 2-oxoglutarate dehydrogenase E1 component: PZ739_19535. Then: 3-Carboxy-1-hydroxypropyl-ThPP + Enzyme N6-(lipoyl)lysine <=> [Dihydrolipoyllysine-residue succinyltransferase] S-succinyldihydrolipoyllysine + Thiamin diphosphate (R03316, EC 1.2.4.2). Catalysed by 2-oxoglutarate dehydrogenase E1 component: PZ739_19535. Alternatively: 2-Oxoglutarate + Enzyme N6-(lipoyl)lysine <=> [Dihydrolipoyllysine-residue succinyltransferase] S-succinyldihydrolipoyllysine + CO2 (R01700, EC 1.2.4.2). Catalysed by 2-oxoglutarate dehydrogenase E1 component: PZ739_19535.
(5) [Dihydrolipoyllysine-residue succinyltransferase] S-succinyldihydrolipoyllysine => Succinyl-CoA + Enzyme N6-(dihydrolipoyl)lysine. Succinyl-CoA + Enzyme N6-(dihydrolipoyl)lysine <=> CoA + [Dihydrolipoyllysine-residue succinyltransferase] S-succinyldihydrolipoyllysine (R02570, EC 2.3.1.61). Catalysed by 2-oxoglutarate dehydrogenase E2 component (dihydrolipoamide succinyltransferase): odhB (PZ739_19530).
(6) Enzyme N6-(dihydrolipoyl)lysine => Enzyme N6-(lipoyl)lysine. Enzyme N6-(dihydrolipoyl)lysine + NAD+ <=> Enzyme N6-(lipoyl)lysine + NADH + H+ (R07618, EC 1.8.1.4). Catalysed by dihydrolipoyl dehydrogenase: lpdA (PZ739_19525), lpdA (PZ739_20560), lpdA (PZ739_27620).
(7) Succinyl-CoA <=> Succinate. ATP + Succinate + CoA <=> ADP + Orthophosphate + Succinyl-CoA (R00405, EC 6.2.1.5). Catalysed by succinyl-CoA synthetase alpha subunit: sucD (PZ739_19515); succinyl-CoA synthetase beta subunit: sucC (PZ739_19520). Alternatively: Succinyl-CoA + Acetate <=> Acetyl-CoA + Succinate (R10343, EC 2.8.3.18). Catalysed by succinyl-CoA:acetate CoA-transferase: PZ739_00650.
(8) Succinate <=> Fumarate. Quinone + Succinate <=> Hydroquinone + Fumarate (R02164, EC 1.3.5.1). Catalysed by succinate dehydrogenase flavoprotein subunit: sdhA (PZ739_19545); succinate dehydrogenase iron-sulfur subunit: PZ739_19540; succinate dehydrogenase cytochrome b subunit: sdhC (PZ739_19555); succinate dehydrogenase membrane anchor subunit: sdhD (PZ739_19550).
(9) Fumarate <=> (S)-Malate. (S)-Malate <=> Fumarate + H2O (R01082, EC 4.2.1.2). Catalysed by fumarate hydratase, class I: PZ739_22915; fumarate hydratase, class II: PZ739_04660, PZ739_06675.
(10) (S)-Malate => Oxaloacetate. (S)-Malate + NAD+ <=> Oxaloacetate + NADH + H+ (R00342, EC 1.1.1.37). Catalysed by malate dehydrogenase: PZ739_03345. Alternatively: (S)-Malate + Quinone <=> Oxaloacetate + Hydroquinone (R00361, EC 1.1.5.4). Catalysed by malate dehydrogenase (quinone): mqo (PZ739_03825), mqo (PZ739_08145), mqo (PZ739_15350), mqo (PZ739_21455).

## Methylcitrate cycle (module M00982, complete in this genome)
(1) Oxaloacetate + Propanoyl-CoA <=> 2-Methylcitrate. 2-Methylcitrate + CoA <=> Propanoyl-CoA + Oxaloacetate + H2O (R00931, EC 2.3.3.5). Catalysed by 2-methylcitrate synthase: prpC.
(2) 2-Methylcitrate => 2-Methyl-trans-aconitate. 2-Methylcitrate <=> 2-Methyl-trans-aconitate + H2O (R11263, EC 4.2.1.117). Catalysed by 2-methylcitrate dehydratase (2-methyl-trans-aconitate forming): acnD (PZ739_09175).
(3) 2-Methyl-trans-aconitate <=> (Z)-But-2-ene-1,2,3-tricarboxylate (R11264, EC 5.3.3.-). Catalysed by 2-methylaconitate isomerase: prpF (PZ739_09180).
  Alternative to steps 2-3: 2-Methylcitrate => (Z)-But-2-ene-1,2,3-tricarboxylate. 2-Methylcitrate <=> (Z)-But-2-ene-1,2,3-tricarboxylate + H2O (R04424, EC 4.2.1.79). Catalysed by 2-methylcitrate dehydratase: prpD (PZ739_09185).
(4) (Z)-But-2-ene-1,2,3-tricarboxylate <=> (2S,3R)-3-Hydroxybutane-1,2,3-tricarboxylate. (2S,3R)-3-Hydroxybutane-1,2,3-tricarboxylate <=> (Z)-But-2-ene-1,2,3-tricarboxylate + H2O (R04425, EC 4.2.1.99). Catalysed by aconitate hydratase 2 / 2-methylisocitrate dehydratase: acnB; aconitate hydratase A / 2-methylisocitrate dehydratase: acnA.
(5) (2S,3R)-3-Hydroxybutane-1,2,3-tricarboxylate <=> Succinate. (2S,3R)-3-Hydroxybutane-1,2,3-tricarboxylate <=> Pyruvate + Succinate (R00409, EC 4.1.3.30). Catalysed by isocitrate/methylisocitrate lyase: aceA (PZ739_19125); methylisocitrate lyase: prpB (PZ739_09165).
(6) Succinate <=> Fumarate. Reaction R02164 (sdhA, PZ739_19540, sdhC, sdhD), as in step 8 of module M00009.
(7) Fumarate <=> (S)-Malate. Reaction R01082 (PZ739_22915, PZ739_04660, PZ739_06675), as in step 9 of module M00009.
(8) (S)-Malate => Oxaloacetate. Reaction R00342 (PZ739_03345), as in step 10 of module M00009. Alternatively: Reaction R00361 (mqo), as in step 10 of module M00009.

## Glycolysis, core module involving three-carbon compounds (module M00002, complete in this genome)
(1) Glycerone phosphate <=> D-Glyceraldehyde 3-phosphate. D-Glyceraldehyde 3-phosphate <=> Glycerone phosphate (R01015, EC 5.3.1.1). Catalysed by triosephosphate isomerase (TIM): tpiA (PZ739_24275).
(2) D-Glyceraldehyde 3-phosphate <=> 3-Phospho-D-glyceroyl phosphate. D-Glyceraldehyde 3-phosphate + Orthophosphate + NAD+ <=> 3-Phospho-D-glyceroyl phosphate + NADH + H+ (R01061, EC 1.2.1.12). Catalysed by glyceraldehyde 3-phosphate dehydrogenase (phosphorylating): gap (PZ739_04990), PZ739_08295.
(3) 3-Phospho-D-glyceroyl phosphate <=> 3-Phospho-D-glycerate. ATP + 3-Phospho-D-glycerate <=> ADP + 3-Phospho-D-glyceroyl phosphate (R01512, EC 2.7.2.3). Catalysed by phosphoglycerate kinase: PZ739_25505.
(4) 3-Phospho-D-glycerate <=> 2-Phospho-D-glycerate. 2-Phospho-D-glycerate <=> 3-Phospho-D-glycerate (R01518, EC 5.4.2.12). Catalysed by 2,3-bisphosphoglycerate-independent phosphoglycerate mutase: gpmI (PZ739_25975).
(5) 2-Phospho-D-glycerate <=> Phosphoenolpyruvate. 2-Phospho-D-glycerate <=> Phosphoenolpyruvate + H2O (R00658, EC 4.2.1.11). Catalysed by enolase 1/2/3: eno (PZ739_05760).
(6) Phosphoenolpyruvate => Pyruvate. ATP + Pyruvate <=> ADP + Phosphoenolpyruvate (R00200, EC 2.7.1.40). Catalysed by pyruvate kinase: pyk (PZ739_20070), pyk (PZ739_22900).

## Glyoxylate cycle (module M00012, complete in this genome)
(1) Acetyl-CoA + Oxaloacetate <=> Citrate. Reaction R00351 (gltA, prpC), as in step 1 of module M00009.
(2) Citrate => cis-Aconitate. Reaction R01325 (acnA, acnB), as in step 2 of module M00009.
(3) cis-Aconitate => Isocitrate. Reaction R01900 (acnA, acnB), as in step 2 of module M00009.
(4) Isocitrate => Glyoxylate. Isocitrate <=> Succinate + Glyoxylate (R00479, EC 4.1.3.1). Catalysed by isocitrate/methylisocitrate lyase: aceA.
(5) Acetyl-CoA + Glyoxylate <=> (S)-Malate. (S)-Malate + CoA <=> Acetyl-CoA + H2O + Glyoxylate (R00472, EC 2.3.3.9). Catalysed by malate synthase: PZ739_01830.
(6) (S)-Malate <=> Oxaloacetate. Reaction R00342 (PZ739_03345), as in step 10 of module M00009.

## Entner-Doudoroff pathway, glucose-6P => glyceraldehyde-3P + pyruvate (module M00008, complete in this genome)
(1) beta-D-Glucose 6-phosphate => D-Glucono-1,5-lactone 6-phosphate. Reaction R02736 (zwf), as in step 1 of module M00004.
(2) D-Glucono-1,5-lactone 6-phosphate => 6-Phospho-D-gluconate. Reaction R02035 (pgl, PZ739_07820), as in step 2 of module M00004.
(3) 6-Phospho-D-gluconate => 2-Dehydro-3-deoxy-6-phospho-D-gluconate. 6-Phospho-D-gluconate <=> 2-Dehydro-3-deoxy-6-phospho-D-gluconate + H2O (R02036, EC 4.2.1.12). Catalysed by phosphogluconate dehydratase: edd (PZ739_04995).
(4) 2-Dehydro-3-deoxy-6-phospho-D-gluconate <=> D-Glyceraldehyde 3-phosphate + Pyruvate (R05605, EC 4.1.2.14). Catalysed by 2-dehydro-3-deoxyphosphogluconate aldolase / (4S)-4-hydroxy-2-oxoglutarate aldolase: PZ739_05060.

## Glycine cleavage system (module M00621, complete in this genome)
(1) Glycine + Lipoylprotein <=> [Protein]-S8-aminomethyldihydrolipoyllysine + CO2 (R03425, EC 1.4.4.2). Catalysed by glycine cleavage system P protein (glycine dehydrogenase): gcvP (PZ739_04880), gcvP (PZ739_16745), gcvP (PZ739_26740).
(2) [Protein]-S8-aminomethyldihydrolipoyllysine + Tetrahydrofolate <=> Dihydrolipoylprotein + 5,10-Methylenetetrahydrofolate + Ammonia (R04125, EC 2.1.2.10). Catalysed by glycine cleavage system T protein (aminomethyltransferase): gcvT (PZ739_04870), gcvT (PZ739_16735), gcvT (PZ739_26750).
(3) Dihydrolipoylprotein => Lipoylprotein. Dihydrolipoylprotein + NAD+ <=> Lipoylprotein + NADH + H+ (R03815, EC 1.8.1.4). Catalysed by dihydrolipoyl dehydrogenase: lpdA.
(4) From the substrate of step 2: Glycine + Tetrahydrofolate => Ammonia + 5,10-Methylenetetrahydrofolate. Glycine + Tetrahydrofolate + NAD+ <=> 5,10-Methylenetetrahydrofolate + Ammonia + CO2 + NADH + H+ (R01221, EC 1.4.1.27). Catalysed by glycine cleavage system P protein (glycine dehydrogenase): gcvP; dihydrolipoyl dehydrogenase: lpdA; glycine cleavage system T protein (aminomethyltransferase): gcvT; glycine cleavage system H protein: gcvH (PZ739_04885), gcvH (PZ739_16750), gcvH (PZ739_26745).

## Serine biosynthesis, glycerate-3P => serine (module M00020, complete in this genome)
(1) 3-Phospho-D-glycerate => 3-Phosphonooxypyruvate. 3-Phospho-D-glycerate + NAD+ <=> 3-Phosphonooxypyruvate + NADH + H+ (R01513, EC 1.1.1.95). Catalysed by D-3-phosphoglycerate dehydrogenase / 2-oxoglutarate reductase: serA (PZ739_26535).
(2) 3-Phosphonooxypyruvate => O-Phospho-L-serine. O-Phospho-L-serine + 2-Oxoglutarate <=> 3-Phosphonooxypyruvate + L-Glutamate (R04173, EC 2.6.1.52). Catalysed by phosphoserine aminotransferase: serC (PZ739_06740).
(3) O-Phospho-L-serine => L-Serine. O-Phospho-L-serine + H2O <=> L-Serine + Orthophosphate (R00582, EC 3.1.3.3). Catalysed by phosphoserine phosphatase: serB (PZ739_25245).

## Cysteine biosynthesis, serine => cysteine (module M00021, complete in this genome)
(1) L-Serine => O-Acetyl-L-serine. L-Serine + Acetyl-CoA <=> O-Acetyl-L-serine + CoA (R00586, EC 2.3.1.30). Catalysed by serine O-acetyltransferase: PZ739_01110, cysE (PZ739_04325), PZ739_13545.
(2) O-Acetyl-L-serine + Hydrogen sulfide => L-Cysteine. O-Acetyl-L-serine + Hydrogen sulfide <=> L-Cysteine + Acetate (R00897, EC 2.5.1.47). Catalysed by cysteine synthase: cysK (PZ739_21215).

## Reductive pentose phosphate cycle (Calvin cycle) (module M00165, partly present)
(1) CO2 + D-Ribulose 1,5-bisphosphate => 3-Phospho-D-glycerate. Reaction R00024.
(2) 3-Phospho-D-glycerate <=> 3-Phospho-D-glyceroyl phosphate. Reaction R01512 (PZ739_25505), as in step 3 of module M00002.
(3) 3-Phospho-D-glyceroyl phosphate <=> D-Glyceraldehyde 3-phosphate. Reaction R01061 (gap, PZ739_08295), as in step 2 of module M00002.
(4) D-Glyceraldehyde 3-phosphate <=> Glycerone phosphate. Reaction R01015 (tpiA), as in step 1 of module M00002.
(5) D-Glyceraldehyde 3-phosphate + Glycerone phosphate <=> D-Fructose 1,6-bisphosphate. D-Fructose 1,6-bisphosphate <=> Glycerone phosphate + D-Glyceraldehyde 3-phosphate (R01068, EC 4.1.2.13). Catalysed by fructose-bisphosphate aldolase, class II: fba (PZ739_25490).
(6) D-Fructose 1,6-bisphosphate => D-Fructose 6-phosphate. D-Fructose 1,6-bisphosphate + H2O <=> D-Fructose 6-phosphate + Orthophosphate (R00762, EC 3.1.3.11). Catalysed by fructose-1,6-bisphosphatase I: PZ739_25905.
(7) D-Fructose 6-phosphate + D-Glyceraldehyde 3-phosphate <=> D-Erythrose 4-phosphate + D-Xylulose 5-phosphate. Reaction R01067 (tkt), as in step 8 of module M00004.
(8) D-Erythrose 4-phosphate + Glycerone phosphate => Sedoheptulose 1,7-bisphosphate. Sedoheptulose 1,7-bisphosphate <=> Glycerone phosphate + D-Erythrose 4-phosphate (R01829, EC 4.1.2.13). Catalysed by fructose-bisphosphate aldolase, class II: fba.
(9) From the product of step 7: D-Erythrose 4-phosphate + D-Fructose 6-phosphate <=> Sedoheptulose 7-phosphate + D-Glyceraldehyde 3-phosphate. Reaction R08575 (tal), as in step 7 of module M00004.
(10) From the product of step 8: Sedoheptulose 1,7-bisphosphate => Sedoheptulose 7-phosphate. Reaction R01845.
(11) Sedoheptulose 7-phosphate + D-Glyceraldehyde 3-phosphate <=> D-Ribose 5-phosphate + D-Xylulose 5-phosphate. Reaction R01641 (tkt), as in step 6 of module M00004.
(12) D-Ribose 5-phosphate <=> D-Ribulose 5-phosphate. Reaction R01056 (rpiA), as in step 5 of module M00004.
(13) From the product of step 11: D-Xylulose 5-phosphate <=> D-Ribulose 5-phosphate. Reaction R01529 (rpe), as in step 4 of module M00004.
(14) D-Ribulose 5-phosphate => D-Ribulose 1,5-bisphosphate. Reaction R01523.

## Reductive citrate cycle (Arnon-Buchanan cycle) (module M00173, partly present)
(1) Acetyl-CoA <=> Pyruvate. Reaction R01196 or R10866.
(2) Pyruvate => Phosphoenolpyruvate. ATP + Pyruvate + H2O <=> AMP + Phosphoenolpyruvate + Orthophosphate (R00199, EC 2.7.9.2). Catalysed by pyruvate, water dikinase: ppsA (PZ739_07955).
(3) Phosphoenolpyruvate => Oxaloacetate. Orthophosphate + Oxaloacetate <=> H2O + Phosphoenolpyruvate + CO2 (R00345, EC 4.1.1.31). Catalysed by phosphoenolpyruvate carboxylase: ppc (PZ739_05515).
  Alternative to steps 2-3: Pyruvate => Oxaloacetate. ATP + Pyruvate + HCO3- <=> ADP + Orthophosphate + Oxaloacetate (R00344, EC 6.4.1.1). Catalysed by pyruvate carboxylase subunit A: PZ739_27515; pyruvate carboxylase subunit B: oadA (PZ739_27510).
(4) Oxaloacetate <=> (S)-Malate. Reaction R00342 (PZ739_03345), as in step 10 of module M00009.
(5) (S)-Malate <=> Fumarate. Reaction R01082 (PZ739_22915, PZ739_04660, PZ739_06675), as in step 9 of module M00009.
(6) Fumarate <=> Succinate. Reaction R02164 (sdhA, PZ739_19540, sdhC, sdhD), as in step 8 of module M00009.
(7) Succinate <=> Succinyl-CoA. Reaction R00405 (sucD, sucC), as in step 7 of module M00009.
(8) Succinyl-CoA <=> 2-Oxoglutarate. Reaction R01197.
(9) 2-Oxoglutarate <=> Isocitrate. Reaction R00267 (icd, PZ739_18755), as in step 3 of module M00009.
(10) Isocitrate => cis-Aconitate. Reaction R01900 (acnA, acnB), as in step 2 of module M00009.
(11) cis-Aconitate => Citrate. Reaction R01325 (acnA, acnB), as in step 2 of module M00009.
(12) Citrate => (3S)-Citryl-CoA. Reaction R01322.
(13) (3S)-Citryl-CoA => Oxaloacetate + Acetyl-CoA. Reaction R00354.

## Formaldehyde assimilation, serine pathway (module M00346, partly present)
(1) Glycine => L-Serine. 5,10-Methylenetetrahydrofolate + Glycine + H2O <=> Tetrahydrofolate + L-Serine (R00945, EC 2.1.2.1). Catalysed by glycine hydroxymethyltransferase: PZ739_01640, PZ739_03385, PZ739_16740.
(2) L-Serine => Hydroxypyruvate. Reaction R00588.
(3) Hydroxypyruvate => D-Glycerate. D-Glycerate + NAD+ <=> Hydroxypyruvate + NADH + H+ (R01388, EC 1.1.1.29). Catalysed by glycerate dehydrogenase: PZ739_03880, PZ739_10855, PZ739_14365.
(4) D-Glycerate => 2-Phospho-D-glycerate. D-Glycerate + ATP <=> 2-Phospho-D-glycerate + ADP (R08572, EC 2.7.1.165). Catalysed by glycerate 2-kinase: PZ739_20065.
(5) 2-Phospho-D-glycerate <=> Phosphoenolpyruvate. Reaction R00658 (eno), as in step 5 of module M00002.
(6) Phosphoenolpyruvate => Oxaloacetate. Reaction R00345 (ppc), as in step 3 of module M00173.
(7) Oxaloacetate <=> (S)-Malate. Reaction R00342 (PZ739_03345), as in step 10 of module M00009.
(8) (S)-Malate => L-Malyl-CoA. Reaction R01256.
(9) L-Malyl-CoA <=> Glyoxylate. Reaction R00473.
(10) Glyoxylate => Glycine. Reaction R00588.

## Further reactions
  Acetyl-CoA => Malonyl-CoA. ATP + Acetyl-CoA + HCO3- <=> ADP + Orthophosphate + Malonyl-CoA (R00742, EC 6.4.1.2). Catalysed by acetyl-CoA carboxylase, biotin carboxylase subunit: accC (PZ739_02900); acetyl-CoA carboxylase carboxyl transferase subunit alpha: PZ739_05740; acetyl-CoA carboxylase carboxyl transferase subunit beta: accD (PZ739_07685); acetyl-CoA carboxylase biotin carboxyl carrier protein: accB (PZ739_02905).
  3-Hydroxypropionyl-CoA => Propenoyl-CoA. 3-Hydroxypropionyl-CoA <=> Propenoyl-CoA + H2O (R03045, EC 4.2.1.17). Catalysed by 3-hydroxyacyl-CoA dehydrogenase / enoyl-CoA hydratase / 3-hydroxybutyryl-CoA epimerase / enoyl-CoA isomerase: fadB (PZ739_08225).
  Crotonoyl-CoA <=> (S)-3-Hydroxybutanoyl-CoA. (S)-3-Hydroxybutanoyl-CoA <=> Crotonoyl-CoA + H2O (R03026, EC 4.2.1.17). Catalysed by 3-hydroxyacyl-CoA dehydrogenase / enoyl-CoA hydratase / 3-hydroxybutyryl-CoA epimerase / enoyl-CoA isomerase: fadB.
  (S)-3-Hydroxybutanoyl-CoA <=> Acetoacetyl-CoA. (S)-3-Hydroxybutanoyl-CoA + NAD+ <=> Acetoacetyl-CoA + NADH + H+ (R01975, EC 1.1.1.35). Catalysed by 3-hydroxyacyl-CoA dehydrogenase / enoyl-CoA hydratase / 3-hydroxybutyryl-CoA epimerase / enoyl-CoA isomerase: fadB; 3-hydroxyacyl-CoA dehydrogenase: PZ739_11215.
  Acetoacetyl-CoA <=> Acetyl-CoA. 2 Acetyl-CoA <=> CoA + Acetoacetyl-CoA (R00238, EC 2.3.1.16, 2.3.1.9). Catalysed by acetyl-CoA C-acetyltransferase: PZ739_03020, PZ739_08655, PZ739_10200, PZ739_11155, PZ739_11210, PZ739_11750, PZ739_11770, PZ739_23790.
  alpha-D-Glucose => alpha-D-Glucose 6-phosphate. ATP + alpha-D-Glucose <=> ADP + alpha-D-Glucose 6-phosphate (R01786, EC 2.7.1.2). Catalysed by glucokinase: PZ739_05000.
  Hydrogen peroxide => Oxygen. 2 Hydrogen peroxide <=> Oxygen + 2 H2O (R00009, EC 1.11.1.6). Catalysed by catalase: katE (PZ739_00445), PZ739_02505, PZ739_12660.
  Acetyl phosphate <=> Acetyl-CoA. Acetyl-CoA + Orthophosphate <=> CoA + Acetyl phosphate (R00230, EC 2.3.1.8). Catalysed by phosphate acetyltransferase: pta (PZ739_03935).
  Acetate => Acetyl-CoA. ATP + Acetate + CoA <=> AMP + Diphosphate + Acetyl-CoA (R00235, EC 6.2.1.1). Catalysed by acetyl-CoA synthetase: PZ739_08645, acs (PZ739_20730), acs (PZ739_24195).
  10-Formyltetrahydrofolate => 5,10-Methenyltetrahydrofolate. 5,10-Methenyltetrahydrofolate + H2O <=> 10-Formyltetrahydrofolate + H+ (R01655, EC 3.5.4.9). Catalysed by methylenetetrahydrofolate dehydrogenase (NADP+) / methenyltetrahydrofolate cyclohydrolase: folD (PZ739_08965), folD (PZ739_17425).
  5,10-Methenyltetrahydrofolate => 5,10-Methylenetetrahydrofolate. 5,10-Methylenetetrahydrofolate + NADP+ <=> 5,10-Methenyltetrahydrofolate + NADPH (R01220, EC 1.5.1.5). Catalysed by methylenetetrahydrofolate dehydrogenase (NADP+) / methenyltetrahydrofolate cyclohydrolase: folD.
  5,10-Methylenetetrahydrofolate => 5-Methyltetrahydrofolate. 5-Methyltetrahydrofolate + NAD+ <=> 5,10-Methylenetetrahydrofolate + NADH + H+ (R07168, EC 1.5.1.54). Catalysed by methylenetetrahydrofolate reductase (NADH): PZ739_23805, metF (PZ739_25575).
  Propanoyl-CoA => Propenoyl-CoA. Electron-transferring flavoprotein + Propanoyl-CoA <=> Reduced electron-transferring flavoprotein + Propenoyl-CoA (R04432, EC 1.3.8.1). Catalysed by butyryl-CoA dehydrogenase: PZ739_08660.
  3-Oxopropanoate => Acetyl-CoA. 3-Oxopropanoate + CoA + NAD+ <=> Acetyl-CoA + CO2 + NADH + H+ (R00705, EC 1.2.1.18, 1.2.1.27). Catalysed by malonate-semialdehyde dehydrogenase (acetylating) / methylmalonate-semialdehyde dehydrogenase: PZ739_03105, PZ739_23990.
  3-Oxopropanoate => Acetyl-CoA. 3-Oxopropanoate + CoA + NADP+ <=> Acetyl-CoA + CO2 + NADPH + H+ (R00706, EC 1.2.1.18). Catalysed by malonate-semialdehyde dehydrogenase (acetylating) / methylmalonate-semialdehyde dehydrogenase: PZ739_03105, PZ739_23990.
  Oxaloacetate => Phosphoenolpyruvate. ATP + Oxaloacetate <=> ADP + Phosphoenolpyruvate + CO2 (R00341, EC 4.1.1.49). Catalysed by phosphoenolpyruvate carboxykinase (ATP): PZ739_01235.
  (S)-Malate <=> Pyruvate + CO2. (S)-Malate + NADP+ <=> Pyruvate + CO2 + NADPH + H+ (R00216, EC 1.1.1.40). Catalysed by malate dehydrogenase (oxaloacetate-decarboxylating)(NADP+): PZ739_26175.
  D-Ribose 5-phosphate <=> 5-Phospho-alpha-D-ribose 1-diphosphate. ATP + D-Ribose 5-phosphate <=> AMP + 5-Phospho-alpha-D-ribose 1-diphosphate (R01049, EC 2.7.6.1). Catalysed by ribose-phosphate pyrophosphokinase: PZ739_03705.
  Pyruvate => Acetyl-CoA. Pyruvate + CoA + NAD+ <=> Acetyl-CoA + CO2 + NADH + H+ (R00209, EC 1.2.1.104). Catalysed by pyruvate dehydrogenase E1 component: aceE (PZ739_01740); dihydrolipoyl dehydrogenase: lpdA; pyruvate dehydrogenase E2 component (dihydrolipoyllysine-residue acetyltransferase): aceF (PZ739_01735), PZ739_02875.
  Crotonoyl-CoA => Butanoyl-CoA. Butanoyl-CoA + NAD+ <=> Crotonoyl-CoA + NADH + H+ (R01171, EC 1.3.1.44). Catalysed by enoyl-[acyl-carrier protein] reductase / trans-2-enoyl-CoA reductase (NAD+): PZ739_23755.
  Butanoyl-CoA => Crotonoyl-CoA. Butanoyl-CoA + FAD <=> FADH2 + Crotonoyl-CoA (R01175, EC 1.3.8.1). Catalysed by butyryl-CoA dehydrogenase: PZ739_08660.
  (S)-3-Hydroxybutanoyl-CoA <=> Acetoacetyl-CoA. (S)-3-Hydroxybutanoyl-CoA + NADP+ <=> Acetoacetyl-CoA + NADPH + H+ (R01976, EC 1.1.1.157). Catalysed by 3-hydroxybutyryl-CoA dehydrogenase: PZ739_10195, paaC (PZ739_14290).
  D-Glyceraldehyde 3-phosphate => 3-Phospho-D-glycerate. D-Glyceraldehyde 3-phosphate + NADP+ + H2O <=> 3-Phospho-D-glycerate + NADPH + H+ (R01058, EC 1.2.1.9). Catalysed by glyceraldehyde-3-phosphate dehydrogenase (NADP+): PZ739_13460.
  2-Oxoglutarate => Succinyl-CoA. 2-Oxoglutarate + CoA + NAD+ <=> Succinyl-CoA + CO2 + NADH + H+ (R08549, EC 1.2.1.105). Catalysed by 2-oxoglutarate dehydrogenase E1 component: PZ739_19535; dihydrolipoyl dehydrogenase: lpdA; 2-oxoglutarate dehydrogenase E2 component (dihydrolipoamide succinyltransferase): odhB.
  alpha-D-Glucose 6-phosphate <=> beta-D-Fructose 6-phosphate (R02740, EC 5.3.1.9). Catalysed by glucose-6-phosphate isomerase: pgi.
  L-Serine => Ammonia + Pyruvate. L-Serine <=> Pyruvate + Ammonia (R00220, EC 4.3.1.17, 4.3.1.19). Catalysed by L-serine dehydratase: PZ739_01515, PZ739_04875, PZ739_13585; threonine dehydratase: ilvA (PZ739_13445), PZ739_21090, ilvA (PZ739_26505); L-serine/L-threonine ammonia-lyase: PZ739_12835.
  Ammonia => Carbamoyl phosphate. ATP + Ammonia + HCO3- <=> ADP + Carbamoyl phosphate + H2O (R00150, EC 2.7.2.2). Catalysed by carbamate kinase: arcC (PZ739_04940).
  Formate => CO2. Formate + NAD+ <=> H+ + CO2 + NADH (R00519, EC 1.17.1.9). Catalysed by formate dehydrogenase major subunit: fdnG (PZ739_02565), fdhF (PZ739_08505), fdnG (PZ739_13370); formate dehydrogenase iron-sulfur subunit: fdxH (PZ739_02570), PZ739_08500, fdxH (PZ739_13375); formate dehydrogenase subunit delta: PZ739_08510; formate dehydrogenase subunit gamma: PZ739_02575, PZ739_08495, PZ739_13380.
  D-Gluconic acid => 6-Phospho-D-gluconate. ATP + D-Gluconic acid <=> ADP + 6-Phospho-D-gluconate (R01737, EC 2.7.1.12). Catalysed by gluconokinase: PZ739_14865.
  Formaldehyde => Formate. S-Formylglutathione + H2O <=> Formate + Glutathione (R00527, EC 3.1.2.12). Catalysed by S-formylglutathione hydrolase: fghA (PZ739_05785).
  Formaldehyde => Formate. Formaldehyde + NAD+ + H2O <=> Formate + NADH + H+ (R00604, EC 1.2.1.46). Catalysed by glutathione-independent formaldehyde dehydrogenase: fdhA (PZ739_01670).
  Formaldehyde => Formate. S-(Hydroxymethyl)glutathione + NAD+ <=> S-Formylglutathione + NADH + H+ (R06983, EC 1.1.1.284). Catalysed by S-(hydroxymethyl)glutathione dehydrogenase / alcohol dehydrogenase: PZ739_05780.

## Modules complete in this genome
  Serine biosynthesis, glycerate-3P => serine (M00020)
  Cysteine biosynthesis, serine => cysteine (M00021)
  Citrate cycle, first carbon oxidation, oxaloacetate => 2-oxoglutarate (M00010)
  Citrate cycle, second carbon oxidation, 2-oxoglutarate => oxaloacetate (M00011)
  Glyoxylate cycle (M00012)
  Glycolysis, core module involving three-carbon compounds (M00002)
  Pentose phosphate pathway (Pentose phosphate cycle) (M00004)
  PRPP biosynthesis, ribose-5P => PRPP (M00005)
  Pentose phosphate pathway, oxidative phase, glucose-6P => ribulose-5P (M00006)
  Pentose phosphate pathway, non-oxidative phase, fructose-6P => ribose-5P (M00007)
  Entner-Doudoroff pathway, glucose-6P => glyceraldehyde-3P + pyruvate (M00008)
  Citrate cycle (TCA cycle, Krebs cycle) (M00009)
  Glycine cleavage system (M00621)
  CAM (Crassulacean acid metabolism), dark (M00168)
  Pyruvate oxidation, pyruvate => acetyl-CoA (M00307)
  Methylcitrate cycle (M00982)
